Glutathione metabolism in an organism or community that the file does not name
Subsystem of rm_C_griseus (natJimenez/eukaryo_methods), a genome-scale metabolic model of an organism or community that the file does not name. It holds 11 reactions and 33 genes.
The model file names no subsystems; reactions are grouped by the subsystem or pathway that their identifiers have in BiGG, VMH, KEGG or MetaCyc, so a group may be only a fragment of its pathway.

reaction | equation | compartment | EC | gene rule | PMID
cysteinylglycine dipeptidase;Cys-Gly metallodipeptidase | L-cysteinylglycine + H2O → L-cysteine + glycine | system | 3.4.13.18 | EGV91697.1 or EGV93241.1 or EGV98387.1 or EGV98389.1 or EGV99181.1 or EGW04142.1 or EGW05268.1 or EGW13948.1 or EGW15127.1 | -
glutathione synthetase | ATP + glycine + gamma-L-glutamyl-L-cysteine → ADP + glutathione + H+ + phosphate | system | 6.3.2.3 | EGW02765.1 | -
glutathione peroxidase | 2 glutathione + hydrogen peroxide → glutathione disulfide + 2 H2O | system | 1.11.1.9 | EGV96141.1 or EGV96142.1 or EGW02209.1 or EGW08823.1 or EGW08942.1 | -
thiosulfate:glutathione sulfurtransferase;thiosulfate-glutathione sulfurtransferase | 2 glutathione + thiosulfate ⇌ hydrogen sulfide + glutathione disulfide + H+ + sulfite | system | 2.8.1.3 | EGW08550.1 | -
glutathione reductase | NADPH + glutathione disulfide + H+ → 2 glutathione + NADP+ | system | 1.8.1.7 | EGV98435.1 | -
glutathione peroxidase | A-LIPID-HYDROPEROXIDE + 2 glutathione → Lipid-hydroxy-fatty-acids + glutathione disulfide + H2O | system | 1.11.1.12 | EGV99484.1 | -
glutamate--L-cysteine ligase;glutamate--cysteine ligase;gamma-glutamylcysteine synthetase;glutamatemdashcysteine ligase;glutamate-cysteine ligase | ATP + L-cysteine + L-glutamate → ADP + gamma-L-glutamyl-L-cysteine + H+ + phosphate | system | 6.3.2.2 | EGV93968.1 or EGV94179.1 | -
cysteine-S-conjugate N-acetyltransferase | acetyl-CoA + S-Substituted-L-Cysteines → CoA + Mercapturates + H+ | system | 2.3.1.80 | EGW02932.1 or EGW02933.1 or EGW02934.1 or EGW02935.1 or EGW09949.1 or EGW09950.1 | -
gamma-glutamyl cyclotransferase | 5-L-GLUTAMYL-L-AMINO-ACID → 5-oxo-L-proline + L-Amino-Acids | system | 4.3.2.9 | EGW09367.1 | -
5-oxoprolinase;5-oxo-L-prolinase | 5-oxo-L-proline + ATP + 2 H2O → ADP + L-glutamate + H+ + phosphate | system | 3.5.2.9 | EGV92723.1 | -
NADP+-dependent isocitrate dehydrogenase;NADP-dependent isocitrate dehydrogenase | NADP+ + D-threo-isocitrate ⇌ 2-oxoglutarate + CO2 + NADPH | system | 1.1.1.42 | EGV91281.1 or EGV94714.1 or EGW05396.1 or EGW13536.1 or EGW14091.1 | -